MLST in Mycoplasmopsis pulmonis UAB CTIP
Subsystem of Mycoplasma pulmonis UAB CTIP SEED model (ModelSEED/ProjectNotebooks), a genome-scale metabolic model of Mycoplasmopsis pulmonis UAB CTIP. It holds 4 reactions and 3 genes.

- Glyceraldehyde3-phosphate ⇌ Glycerone-phosphate in the cytosol. D-Glyceraldehyde-3-phosphate ketol-isomerase (EC 5.3.1.1), encoded by peg.458.
- ATP + GMP ⇌ ADP + GDP in the cytosol. ATP:(d)GMP phosphotransferase (EC 2.7.4.8), encoded by peg.687.
- Phosphate + Acetyl-CoA + H+ ⇌ CoA + Acetylphosphate in the cytosol. Acetyl-CoA:orthophosphate acetyltransferase (EC 2.3.1.8), encoded by peg.237.
- ATP + dGMP ⇌ ADP + dGDP in the cytosol. ATP:(d)GMP phosphotransferase (EC 2.7.4.8), encoded by peg.687.

Genes: peg.458, peg.687, peg.237